One subsystem of AGORA2 Escherichia coli 0 1304, a genome-scale metabolic model of Escherichia coli 0 1304, version 2.01: 7 reactions and 6 genes.

1. carbamate hydro-lyase, EC 4.2.1.104
   Cyanate + Water -> Carbamate  (cytosol)
   Genes: WP_000616247.1 or BD88_RS23045

2. carbamate hydro-lyase, EC 4.2.1.104
   Carbamate + 2 proton <-> Carbon dioxide + Ammonium  (cytosol)
   Genes: WP_000616247.1 or BD88_RS23045

3. Cyanate C-N-lyase
   Cyanate + proton + Bicarbonate <-> Carbamate + Carbon dioxide  (cytosol)
   Genes: WP_000616247.1 or BD88_RS23045

4. NADH:hydroxylamine oxidoreductase
   Water + Nicotinamide adenine dinucleotide + Ammonium <-> 2 proton + Hydroxylamine + Nicotinamide adenine dinucleotide - reduced  (cytosol)
   Genes: WP_000458817.1 or BD88_RS20210

5. nitric oxide dioxygenase, EC 1.14.12.17
   Nicotinamide adenine dinucleotide - reduced + 2 Nitric oxide + 2 O2 -> proton + Nicotinamide adenine dinucleotide + 2 Nitrate  (cytosol)
   Genes: 1005441.3.3433_88.peg

6. nitric oxide dioxygenase, EC 1.14.12.17
   Nicotinamide adenine dinucleotide phosphate - reduced + 2 Nitric oxide + 2 O2 -> proton + Nicotinamide adenine dinucleotide phosphate + 2 Nitrate  (cytosol)
   Genes: 1005441.3.3433_88.peg

7. Ureidoglycolate hydrolase, EC 3.5.3.19
   Water + 2 proton + (-)-Ureidoglycolate -> Carbon dioxide + glyoxylate + 2 Ammonium  (cytosol)
   Genes: BD88_RS22185

Subsystem: Nitrogen metabolism